Reactions with no subsystem in an organism or community that the file does not name (part 156 of 226)
Subsystem of Universal-model-MNXref-all (YunliEricHsieh/IMIC), a genome-scale metabolic model of an organism or community that the file does not name. It holds 64337 reactions.

43114. MNXR151704_c
   (2Z,4E)-2-hydroxy-6-oxohepta-2,4-dienoate + H2O <-> H(+) + (2Z)-2-hydroxypenta-2,4-dienoate + acetate  (cytosol)

43115. MNXR139995_c
   (2Z)-2-hydroxypenta-2,4-dienoate + CO2 <-> H(+) + (3E)-2-oxohex-3-enedioate  (cytosol)

43116. MNXR140841_c
   (2Z,4E)-2-hydroxyhexa-2,4-dienedioate <-> (3E)-2-oxohex-3-enedioate  (cytosol)

43117. MNXR166335_c
   CO2 + 2-oxopent-4-enoate <-> H(+) + (3E)-2-oxohex-3-enedioate  (cytosol)

43118. MNXR182211_c
   4-oxalocrotonate <-> (3E)-2-oxohex-3-enedioate  (cytosol)

43119. MNXR140143_c
   H(+) + (2Z)-2-hydroxypenta-2,4-dienoate + salicylate <-> (2Z,2E)-2-hydroxy-6-oxo-6-(2-hydroxyphenyl)-hexa-2,4-dienoate + H2O  (cytosol)

43120. MNXR151864_c
   H(+) + (2E)-2-hydroxypenta-2,4-dienoate + salicylate <-> (2Z,2E)-2-hydroxy-6-oxo-6-(2-hydroxyphenyl)-hexa-2,4-dienoate + H2O  (cytosol)

43121. MNXR151866_c
   H(+) + (2Z,2E)-2-hydroxy-6-oxo-6-(2-hydroxyphenyl)-hexa-2,4-dienoate <-> biphenyl-2,2',3-triol + O2  (cytosol)

43122. MNXR151865_c
   2 H(+) + 2-hydroxy-6-(2-hydroxyphenyl)-6-oxo-cis,cis-hexa-2,4-dienoate <-> biphenyl-2,2',3-triol + O2  (cytosol)

43123. MNXR175717_c
   H(+) + salicylate + 2-oxopent-4-enoate <-> (2Z,2E)-2-hydroxy-6-oxo-6-(2-hydroxyphenyl)-hexa-2,4-dienoate + H2O  (cytosol)

43124. MNXR140306_c
   H(+) + (2Z)-2-hydroxypenta-2,4-dienoate + butanoate <-> 2-hydroxy-6-oxo-nona-2,4-dienoate + H2O  (cytosol)

43125. MNXR176606_c
   2-hydroxy-6-oxo-nona-2,4-dienoate + H2O <-> H(+) + butanoate + 2-oxopent-4-enoate  (cytosol)

43126. MNXR133694_c
   H(+) + Thiocholine + butanoate <-> butyrylthiocholine + H2O  (cytosol)

43127. MNXR167818_c
   1,2,3-tributanoylglycerol + H2O <-> H(+) + dibutanoylglycerol + butanoate  (cytosol)

43128. MNXR167960_c
   H(+) + 1-hexadecanoyl-sn-glycero-3-phosphocholine + butanoate <-> 1-hexadecanoyl-2-butanoyl-sn-glycero-3-phosphocholine + H2O  (cytosol)

43129. MNXR168036_c
   H(+) + butanoate + 1-O-hexadecyl-sn-glycero-3-phosphocholine <-> 1-O-hexadecyl-2-butanoyl-sn-glycero-3-phosphocholine + H2O  (cytosol)

43130. MNXR169044_c
   a butanoate ester + H2O <-> butanoate + an aliphatic alcohol  (cytosol)

43131. MNXR181707_c
   (Z)-but-2-enol + NADP(+) + H2O <-> 2 H(+) + butanoate + NADPH  (cytosol)

43132. MNXR181708_c
   2 H(+) + NADH + butanoate <-> (Z)-but-2-enol + NAD(+) + H2O  (cytosol)

43133. MNXR181074_c
   H(+) + (Z)-but-2-enol + NADPH <-> butan-1-ol + NADP(+)  (cytosol)

43134. MNXR164015_c
   butyl butanoate + CoA <-> butanoyl-CoA + butan-1-ol  (cytosol)

43135. MNXR160198_c
   3-Oxohexanoyl-CoA|3-Ketohexanoyl-CoA + CoA <-> acetyl-CoA + butanoyl-CoA  (cytosol)

43136. MNXR157328_c
   5 H(+) + NADH + acetyl-CoA + 4-Decenoyl Coenzyme A <-> (2-trans,6-cis)-dodeca-2,6-dienoyl-CoA + CoA + NAD(+) + H2O  (cytosol)

43137. MNXR162515_c
   (2-trans,6-cis)-dodeca-2,6-dienoyl-CoA + H2O2 <-> 4 H(+) + O2 + Cis-6-Dodecenoyl Coenzyme A  (cytosol)

43138. MNXR162486_c
   acetyl-CoA + Cis-6-Dodecenoyl Coenzyme A <-> CoA + 3-Oxo-Cis-8-Tetradecenoyl Coenzyme A  (cytosol)

43139. MNXR162485_c
   H(+) + NADH + 3-Oxo-Cis-8-Tetradecenoyl Coenzyme A <-> (3S)-3-Hydroxy-Cis-8-Tetradecenoyl Coenzyme A + NAD(+)  (cytosol)

43140. MNXR162484_c
   (3S)-3-Hydroxy-Cis-8-Tetradecenoyl Coenzyme A <-> Trans-2-Cis-8-Tetradecadienoyl Coenzyme A + H2O  (cytosol)

43141. MNXR162483_c
   Trans-3-Cis-8-Tetradecadienoyl Coenzyme A <-> Trans-2-Cis-8-Tetradecadienoyl Coenzyme A  (cytosol)

43142. MNXR157329_c
   H(+) + NADH + acetyl-CoA + 4,7-Decadienoyl Coenzyme A <-> CoA + 2,6,9-Dodecatrienoyl Coenzyme A + NAD(+) + H2O  (cytosol)

43143. MNXR157330_c
   2,6,9-Dodecatrienoyl Coenzyme A <-> 3,6,9-Dodecatrienoyl Coenzyme A  (cytosol)

43144. MNXR157342_c
   3 H(+) + NADH + acetyl-CoA + FADH2 + 3,6,9-Dodecatrienoyl Coenzyme A <-> FAD + CoA + 5,8,11-Tetradecatrienoyl Coenzyme A + NAD(+) + H2O  (cytosol)

43145. MNXR157343_c
   H(+) + NADH + acetyl-CoA + H2O2 + 3,6,9-Dodecatrienoyl Coenzyme A <-> CoA + O2 + 5,8,11-Tetradecatrienoyl Coenzyme A + NAD(+) + H2O  (cytosol)

43146. MNXR157354_c
   3 H(+) + NADH + acetyl-CoA + FADH2 + 5,8,11-Tetradecatrienoyl Coenzyme A <-> FAD + CoA + (7Z,10Z,13Z)-hexadecatrienoyl-CoA + NAD(+) + H2O  (cytosol)

43147. MNXR158157_c
   H(+) + CoA + (Z,Z,Z)-7,10,13-Hexadecatrienoic Acid <-> (7Z,10Z,13Z)-hexadecatrienoyl-CoA + H2O  (cytosol)

43148. MNXR157340_c
   H(+) + NADH + acetyl-CoA + (3Z,6Z)-dodecadienoyl-CoA + H2O2 <-> 5-cis-8-cis-Tetradecadienoyl-CoA + CoA + O2 + NAD(+) + H2O  (cytosol)

43149. MNXR157341_c
   5-cis-8-cis-Tetradecadienoyl-CoA + FAD + H2O <-> 6 H(+) + FADH2 + 3-Hydroxy Trans5,8Tetradecadienoyl Coenzyme A  (cytosol)

43150. MNXR157351_c
   NADH + acetyl-CoA + 5-cis-8-cis-Tetradecadienoyl-CoA + FADH2 <-> H(+) + FAD + CoA + Trans7,10-Hexadecadienoyl Coenzyme A + NAD(+) + H2O  (cytosol)

43151. MNXR157352_c
   2 H(+) + FADH2 + 3-Hydroxy Trans7,10-Hexadecadienoyl Coenzyme A <-> FAD + Trans7,10-Hexadecadienoyl Coenzyme A + H2O  (cytosol)

43152. MNXR157370_c
   3 H(+) + NADH + acetyl-CoA + FADH2 + Trans7,10-Hexadecadienoyl Coenzyme A <-> FAD + CoA + (9Z,12Z)-octadecadienoyl-CoA + NAD(+) + H2O  (cytosol)

43153. MNXR154292_c
   1,2-Diacyl-sn-glycerol(18:2(9Z,12Z)/20:5(5Z,8Z,11Z,14Z,17Z)) + (9Z,12Z)-octadecadienoyl-CoA <-> Triacylglycerol (18:2(9Z,12Z)/20:5(5Z,8Z,11Z,14Z,17Z)/18:2(9Z,12Z)) + CoA  (cytosol)

43154. MNXR161556_c
   1,2-Diacyl-sn-glycerol(18:2(9Z,12Z)/20:5(5Z,8Z,11Z,14Z,17Z)) + Phosphatidylethanolamine(16:0/18:2(9Z,12Z)) <-> Triacylglycerol (18:2(9Z,12Z)/20:5(5Z,8Z,11Z,14Z,17Z)/18:2(9Z,12Z)) + 1-hexadecanoyl-sn-glycero-3-phosphoethanolamine  (cytosol)

43155. MNXR161557_c
   1,2-Diacyl-sn-glycerol(18:2(9Z,12Z)/20:5(5Z,8Z,11Z,14Z,17Z)) + Phosphatidylethanolamine(16:1(9Z)/18:2(9Z,12Z)) <-> Triacylglycerol (18:2(9Z,12Z)/20:5(5Z,8Z,11Z,14Z,17Z)/18:2(9Z,12Z)) + a 1-acyl-sn-glycero-3-phosphoethanolamine (n-C16:1)  (cytosol)

43156. MNXR161558_c
   1,2-Diacyl-sn-glycerol(18:2(9Z,12Z)/20:5(5Z,8Z,11Z,14Z,17Z)) + Phosphatidylethanolamine(18:0/18:2(9Z,12Z)) <-> Triacylglycerol (18:2(9Z,12Z)/20:5(5Z,8Z,11Z,14Z,17Z)/18:2(9Z,12Z)) + 1-octadecanoyl-sn-glycero-3-phosphoethanolamine  (cytosol)

43157. MNXR161560_c
   1,2-Diacyl-sn-glycerol(18:2(9Z,12Z)/20:5(5Z,8Z,11Z,14Z,17Z)) + Phosphatidylethanolamine(18:1(9Z)/18:2(9Z,12Z)) <-> Triacylglycerol (18:2(9Z,12Z)/20:5(5Z,8Z,11Z,14Z,17Z)/18:2(9Z,12Z)) + 1-Oleoylglycerophosphoethanolamine (Delta 9)  (cytosol)

43158. MNXR161563_c
   1,2-Diacyl-sn-glycerol(18:2(9Z,12Z)/20:5(5Z,8Z,11Z,14Z,17Z)) + Phosphatidylethanolamine(14:0/18:2(9Z,12Z)) <-> Triacylglycerol (18:2(9Z,12Z)/20:5(5Z,8Z,11Z,14Z,17Z)/18:2(9Z,12Z)) + 1-tetradecanoyl-sn-glycero-3-phosphoethanolamine  (cytosol)

43159. MNXR162850_c
   1,2-Diacyl-sn-glycerol(18:2(9Z,12Z)/20:5(5Z,8Z,11Z,14Z,17Z)) + (9Z,12Z)-octadecadienoate <-> Triacylglycerol (18:2(9Z,12Z)/20:5(5Z,8Z,11Z,14Z,17Z)/18:2(9Z,12Z)) + H2O  (cytosol)

43160. MNXR161211_c
   1,2-Diacyl-sn-glycerol(16:1(9Z)/20:4(5Z,8Z,11Z,14Z)) + Phosphatidylethanolamine(14:0/16:1(9Z)) <-> Triacylglycerol (16:1(9Z)/20:4(5Z,8Z,11Z,14Z)/16:1(9Z)) + 1-tetradecanoyl-sn-glycero-3-phosphoethanolamine  (cytosol)

43161. MNXR161204_c
   1,2-Diacyl-sn-glycerol(16:1(9Z)/20:4(5Z,8Z,11Z,14Z)) + Phosphatidylethanolamine(16:0/16:1(9Z)) <-> Triacylglycerol (16:1(9Z)/20:4(5Z,8Z,11Z,14Z)/16:1(9Z)) + 1-hexadecanoyl-sn-glycero-3-phosphoethanolamine  (cytosol)

43162. MNXR161206_c
   1,2-Diacyl-sn-glycerol(16:1(9Z)/20:4(5Z,8Z,11Z,14Z)) + Phosphatidylethanolamine(18:0/16:1(9Z)) <-> Triacylglycerol (16:1(9Z)/20:4(5Z,8Z,11Z,14Z)/16:1(9Z)) + 1-octadecanoyl-sn-glycero-3-phosphoethanolamine  (cytosol)

43163. MNXR161207_c
   1,2-Diacyl-sn-glycerol(16:1(9Z)/20:4(5Z,8Z,11Z,14Z)) + Phosphatidylethanolamine(18:1(9Z)/16:1(9Z)) <-> Triacylglycerol (16:1(9Z)/20:4(5Z,8Z,11Z,14Z)/16:1(9Z)) + 1-Oleoylglycerophosphoethanolamine (Delta 9)  (cytosol)

43164. MNXR162822_c
   1,2-Diacyl-sn-glycerol(16:1(9Z)/20:4(5Z,8Z,11Z,14Z)) + (9Z)-hexadecenoate <-> Triacylglycerol (16:1(9Z)/20:4(5Z,8Z,11Z,14Z)/16:1(9Z)) + H2O  (cytosol)

43165. MNXR159413_c
   Phosphatidylethanolamine(18:1(9Z)/16:0) + CoA <-> hexadecanoyl-CoA + 1-Oleoylglycerophosphoethanolamine (Delta 9)  (cytosol)

43166. MNXR154305_c
   1,2-Diacyl-sn-glycerol(14:0/16:1(9Z)) + hexadecanoyl-CoA <-> Triacylglycerol (14:0/16:1(9Z)/16:0) + CoA  (cytosol)

43167. MNXR161748_c
   1,2-Diacyl-sn-glycerol(14:0/16:1(9Z)) + 1,2-dihexadecanoyl-sn-glycero-3-phosphoethanolamine <-> Triacylglycerol (14:0/16:1(9Z)/16:0) + 1-hexadecanoyl-sn-glycero-3-phosphoethanolamine  (cytosol)

43168. MNXR161749_c
   1,2-Diacyl-sn-glycerol(14:0/16:1(9Z)) + Phosphatidylethanolamine(16:1(9Z)/16:0) <-> Triacylglycerol (14:0/16:1(9Z)/16:0) + a 1-acyl-sn-glycero-3-phosphoethanolamine (n-C16:1)  (cytosol)

43169. MNXR161750_c
   1,2-Diacyl-sn-glycerol(14:0/16:1(9Z)) + Phosphatidylethanolamine(18:0/16:0) <-> Triacylglycerol (14:0/16:1(9Z)/16:0) + 1-octadecanoyl-sn-glycero-3-phosphoethanolamine  (cytosol)

43170. MNXR161751_c
   1,2-Diacyl-sn-glycerol(14:0/16:1(9Z)) + Phosphatidylethanolamine(18:1(9Z)/16:0) <-> Triacylglycerol (14:0/16:1(9Z)/16:0) + 1-Oleoylglycerophosphoethanolamine (Delta 9)  (cytosol)

43171. MNXR161755_c
   1,2-Diacyl-sn-glycerol(14:0/16:1(9Z)) + Phosphatidylethanolamine(14:0/16:0) <-> Triacylglycerol (14:0/16:1(9Z)/16:0) + 1-tetradecanoyl-sn-glycero-3-phosphoethanolamine  (cytosol)

43172. MNXR162863_c
   hexadecanoate + 1,2-Diacyl-sn-glycerol(14:0/16:1(9Z)) <-> Triacylglycerol (14:0/16:1(9Z)/16:0) + H2O  (cytosol)

43173. MNXR161227_c
   1,2-Diacyl-sn-glycerol(16:1(9Z)/20:4(5Z,8Z,11Z,14Z)) + Phosphatidylethanolamine(14:0/16:0) <-> Triacylglycerol (16:1(9Z)/20:4(5Z,8Z,11Z,14Z)/16:0) + 1-tetradecanoyl-sn-glycero-3-phosphoethanolamine  (cytosol)

43174. MNXR161220_c
   1,2-Diacyl-sn-glycerol(16:1(9Z)/20:4(5Z,8Z,11Z,14Z)) + 1,2-dihexadecanoyl-sn-glycero-3-phosphoethanolamine <-> Triacylglycerol (16:1(9Z)/20:4(5Z,8Z,11Z,14Z)/16:0) + 1-hexadecanoyl-sn-glycero-3-phosphoethanolamine  (cytosol)

43175. MNXR161221_c
   1,2-Diacyl-sn-glycerol(16:1(9Z)/20:4(5Z,8Z,11Z,14Z)) + Phosphatidylethanolamine(16:1(9Z)/16:0) <-> Triacylglycerol (16:1(9Z)/20:4(5Z,8Z,11Z,14Z)/16:0) + a 1-acyl-sn-glycero-3-phosphoethanolamine (n-C16:1)  (cytosol)

43176. MNXR161222_c
   1,2-Diacyl-sn-glycerol(16:1(9Z)/20:4(5Z,8Z,11Z,14Z)) + Phosphatidylethanolamine(18:0/16:0) <-> Triacylglycerol (16:1(9Z)/20:4(5Z,8Z,11Z,14Z)/16:0) + 1-octadecanoyl-sn-glycero-3-phosphoethanolamine  (cytosol)

43177. MNXR161223_c
   1,2-Diacyl-sn-glycerol(16:1(9Z)/20:4(5Z,8Z,11Z,14Z)) + Phosphatidylethanolamine(18:1(9Z)/16:0) <-> Triacylglycerol (16:1(9Z)/20:4(5Z,8Z,11Z,14Z)/16:0) + 1-Oleoylglycerophosphoethanolamine (Delta 9)  (cytosol)

43178. MNXR162823_c
   hexadecanoate + 1,2-Diacyl-sn-glycerol(16:1(9Z)/20:4(5Z,8Z,11Z,14Z)) <-> Triacylglycerol (16:1(9Z)/20:4(5Z,8Z,11Z,14Z)/16:0) + H2O  (cytosol)

43179. MNXR159414_c
   Phosphatidylethanolamine(18:1(9Z)/18:0) + CoA <-> Octadecanoyl-coa + 1-Oleoylglycerophosphoethanolamine (Delta 9)  (cytosol)

43180. MNXR159424_c
   Phosphatidylethanolamine(16:0/18:0) + CoA <-> 1-hexadecanoyl-sn-glycero-3-phosphoethanolamine + Octadecanoyl-coa  (cytosol)

43181. MNXR159416_c
   Phosphatidylethanolamine(16:0/20:4(5Z,8Z,11Z,14Z)) + CoA <-> (5Z,8Z,11Z,14Z)-eicosatetraenoyl-CoA + 1-hexadecanoyl-sn-glycero-3-phosphoethanolamine  (cytosol)

43182. MNXR154270_c
   1,2-Diacyl-sn-glycerol(16:1(9Z)/20:5(5Z,8Z,11Z,14Z,17Z)) + (5Z,8Z,11Z,14Z)-eicosatetraenoyl-CoA <-> Triacylglycerol (16:1(9Z)/20:5(5Z,8Z,11Z,14Z,17Z)/20:4(5Z,8Z,11Z,14Z)) + CoA  (cytosol)

43183. MNXR161236_c
   1,2-Diacyl-sn-glycerol(16:1(9Z)/20:5(5Z,8Z,11Z,14Z,17Z)) + Phosphatidylethanolamine(16:0/20:4(5Z,8Z,11Z,14Z)) <-> Triacylglycerol (16:1(9Z)/20:5(5Z,8Z,11Z,14Z,17Z)/20:4(5Z,8Z,11Z,14Z)) + 1-hexadecanoyl-sn-glycero-3-phosphoethanolamine  (cytosol)

43184. MNXR161237_c
   1,2-Diacyl-sn-glycerol(16:1(9Z)/20:5(5Z,8Z,11Z,14Z,17Z)) + Phosphatidylethanolamine(16:1(9Z)/20:4(5Z,8Z,11Z,14Z)) <-> Triacylglycerol (16:1(9Z)/20:5(5Z,8Z,11Z,14Z,17Z)/20:4(5Z,8Z,11Z,14Z)) + a 1-acyl-sn-glycero-3-phosphoethanolamine (n-C16:1)  (cytosol)

43185. MNXR161238_c
   1,2-Diacyl-sn-glycerol(16:1(9Z)/20:5(5Z,8Z,11Z,14Z,17Z)) + Phosphatidylethanolamine(18:0/20:4(5Z,8Z,11Z,14Z)) <-> Triacylglycerol (16:1(9Z)/20:5(5Z,8Z,11Z,14Z,17Z)/20:4(5Z,8Z,11Z,14Z)) + 1-octadecanoyl-sn-glycero-3-phosphoethanolamine  (cytosol)

43186. MNXR161240_c
   1,2-Diacyl-sn-glycerol(16:1(9Z)/20:5(5Z,8Z,11Z,14Z,17Z)) + Phosphatidylethanolamine(18:1(9Z)/20:4(5Z,8Z,11Z,14Z)) <-> Triacylglycerol (16:1(9Z)/20:5(5Z,8Z,11Z,14Z,17Z)/20:4(5Z,8Z,11Z,14Z)) + 1-Oleoylglycerophosphoethanolamine (Delta 9)  (cytosol)

43187. MNXR161243_c
   1,2-Diacyl-sn-glycerol(16:1(9Z)/20:5(5Z,8Z,11Z,14Z,17Z)) + Phosphatidylethanolamine(14:0/20:4(5Z,8Z,11Z,14Z)) <-> Triacylglycerol (16:1(9Z)/20:5(5Z,8Z,11Z,14Z,17Z)/20:4(5Z,8Z,11Z,14Z)) + 1-tetradecanoyl-sn-glycero-3-phosphoethanolamine  (cytosol)

43188. MNXR162825_c
   1,2-Diacyl-sn-glycerol(16:1(9Z)/20:5(5Z,8Z,11Z,14Z,17Z)) + (5Z,8Z,11Z,14Z)-eicosatetraenoate <-> Triacylglycerol (16:1(9Z)/20:5(5Z,8Z,11Z,14Z,17Z)/20:4(5Z,8Z,11Z,14Z)) + H2O  (cytosol)

43189. MNXR161259_c
   1,2-Diacyl-sn-glycerol(16:1(9Z)/20:5(5Z,8Z,11Z,14Z,17Z)) + Phosphatidylethanolamine(14:0/22:6(4Z,7Z,10Z,13Z,16Z,19Z)) <-> Triacylglycerol (16:1(9Z)/20:5(5Z,8Z,11Z,14Z,17Z)/22:6(4Z,7Z,10Z,13Z,16Z,19Z)) + 1-tetradecanoyl-sn-glycero-3-phosphoethanolamine  (cytosol)

43190. MNXR161252_c
   1,2-Diacyl-sn-glycerol(16:1(9Z)/20:5(5Z,8Z,11Z,14Z,17Z)) + Phosphatidylethanolamine(16:0/22:6(4Z,7Z,10Z,13Z,16Z,19Z)) <-> Triacylglycerol (16:1(9Z)/20:5(5Z,8Z,11Z,14Z,17Z)/22:6(4Z,7Z,10Z,13Z,16Z,19Z)) + 1-hexadecanoyl-sn-glycero-3-phosphoethanolamine  (cytosol)

43191. MNXR161253_c
   1,2-Diacyl-sn-glycerol(16:1(9Z)/20:5(5Z,8Z,11Z,14Z,17Z)) + Phosphatidylethanolamine(16:1(9Z)/22:6(4Z,7Z,10Z,13Z,16Z,19Z)) <-> Triacylglycerol (16:1(9Z)/20:5(5Z,8Z,11Z,14Z,17Z)/22:6(4Z,7Z,10Z,13Z,16Z,19Z)) + a 1-acyl-sn-glycero-3-phosphoethanolamine (n-C16:1)  (cytosol)

43192. MNXR161254_c
   1,2-Diacyl-sn-glycerol(16:1(9Z)/20:5(5Z,8Z,11Z,14Z,17Z)) + Phosphatidylethanolamine(18:0/22:6(4Z,7Z,10Z,13Z,16Z,19Z)) <-> Triacylglycerol (16:1(9Z)/20:5(5Z,8Z,11Z,14Z,17Z)/22:6(4Z,7Z,10Z,13Z,16Z,19Z)) + 1-octadecanoyl-sn-glycero-3-phosphoethanolamine  (cytosol)

43193. MNXR161255_c
   1,2-Diacyl-sn-glycerol(16:1(9Z)/20:5(5Z,8Z,11Z,14Z,17Z)) + Phosphatidylethanolamine(18:1(9Z)/22:6(4Z,7Z,10Z,13Z,16Z,19Z)) <-> Triacylglycerol (16:1(9Z)/20:5(5Z,8Z,11Z,14Z,17Z)/22:6(4Z,7Z,10Z,13Z,16Z,19Z)) + 1-Oleoylglycerophosphoethanolamine (Delta 9)  (cytosol)

43194. MNXR162826_c
   1,2-Diacyl-sn-glycerol(16:1(9Z)/20:5(5Z,8Z,11Z,14Z,17Z)) + (4Z,7Z,10Z,13Z,16Z,19Z)-docosahexaenoate <-> Triacylglycerol (16:1(9Z)/20:5(5Z,8Z,11Z,14Z,17Z)/22:6(4Z,7Z,10Z,13Z,16Z,19Z)) + H2O  (cytosol)

43195. MNXR160175_c
   N-(9Z-octadecenoyl) ethanolamine + Phosphatidic acid (homo sapiens) <-> 1-Oleoylglycerophosphoethanolamine (Delta 9) + H2O  (cytosol)

43196. MNXR160515_c
   phosphatidylethanolamine + H2O <-> R total 2 position + 1-Oleoylglycerophosphoethanolamine (Delta 9)  (cytosol)

43197. MNXR160391_c
   1-(9Z,12Z)-octadecadienoyl-sn-glycero-3-phosphocholine + R total 2 position <-> phosphatidylcholine(1+) + H2O  (cytosol)

43198. MNXR159112_c
   Cholesterol ester (from FULLR2) + 2-Stearoylglycerophosphocholine <-> cholesterol + phosphatidylcholine(1+)  (cytosol)

43199. MNXR158773_c
   Cholesterol-Ester-7-Hexa + H2O <-> 7-Palmitoleic acid + cholesterol  (cytosol)

43200. MNXR158267_c
   H(+) + diphosphate + (7Z)-hexadecenoyl-CoA + AMP <-> 7-Palmitoleic acid + ATP + CoA  (cytosol)

43201. MNXR158268_c
   (7Z)-hexadecenoyl-CoA + H2O <-> 7-Palmitoleic acid + CoA  (cytosol)

43202. MNXR158777_c
   Cholesterol-Ester-13-Octade + H2O <-> cholesterol + (13Z)-octadecenoic acid  (cytosol)

43203. MNXR158778_c
   Cholesterol-Ester-Cis-Vac + H2O <-> cholesterol + vaccenic acid  (cytosol)

43204. MNXR158780_c
   Cholesterol-Ester-6,9-Octa + H2O <-> linoelaidic acid + cholesterol  (cytosol)

43205. MNXR158289_c
   linoelaidic acid + CoA <-> (9Z,12Z)-octadecadienoyl-CoA + H2O  (cytosol)

43206. MNXR154301_c
   1,2-Diacyl-sn-glycerol(14:0/20:5(5Z,8Z,11Z,14Z,17Z)) + (9Z,12Z)-octadecadienoyl-CoA <-> Triacylglycerol (14:0/20:5(5Z,8Z,11Z,14Z,17Z)/18:2(9Z,12Z)) + CoA  (cytosol)

43207. MNXR161684_c
   1,2-Diacyl-sn-glycerol(14:0/20:5(5Z,8Z,11Z,14Z,17Z)) + Phosphatidylethanolamine(16:0/18:2(9Z,12Z)) <-> Triacylglycerol (14:0/20:5(5Z,8Z,11Z,14Z,17Z)/18:2(9Z,12Z)) + 1-hexadecanoyl-sn-glycero-3-phosphoethanolamine  (cytosol)

43208. MNXR161685_c
   1,2-Diacyl-sn-glycerol(14:0/20:5(5Z,8Z,11Z,14Z,17Z)) + Phosphatidylethanolamine(16:1(9Z)/18:2(9Z,12Z)) <-> Triacylglycerol (14:0/20:5(5Z,8Z,11Z,14Z,17Z)/18:2(9Z,12Z)) + a 1-acyl-sn-glycero-3-phosphoethanolamine (n-C16:1)  (cytosol)

43209. MNXR161686_c
   1,2-Diacyl-sn-glycerol(14:0/20:5(5Z,8Z,11Z,14Z,17Z)) + Phosphatidylethanolamine(18:0/18:2(9Z,12Z)) <-> Triacylglycerol (14:0/20:5(5Z,8Z,11Z,14Z,17Z)/18:2(9Z,12Z)) + 1-octadecanoyl-sn-glycero-3-phosphoethanolamine  (cytosol)

43210. MNXR161688_c
   1,2-Diacyl-sn-glycerol(14:0/20:5(5Z,8Z,11Z,14Z,17Z)) + Phosphatidylethanolamine(18:1(9Z)/18:2(9Z,12Z)) <-> Triacylglycerol (14:0/20:5(5Z,8Z,11Z,14Z,17Z)/18:2(9Z,12Z)) + 1-Oleoylglycerophosphoethanolamine (Delta 9)  (cytosol)

43211. MNXR161691_c
   1,2-Diacyl-sn-glycerol(14:0/20:5(5Z,8Z,11Z,14Z,17Z)) + Phosphatidylethanolamine(14:0/18:2(9Z,12Z)) <-> Triacylglycerol (14:0/20:5(5Z,8Z,11Z,14Z,17Z)/18:2(9Z,12Z)) + 1-tetradecanoyl-sn-glycero-3-phosphoethanolamine  (cytosol)

43212. MNXR162859_c
   1,2-Diacyl-sn-glycerol(14:0/20:5(5Z,8Z,11Z,14Z,17Z)) + (9Z,12Z)-octadecadienoate <-> Triacylglycerol (14:0/20:5(5Z,8Z,11Z,14Z,17Z)/18:2(9Z,12Z)) + H2O  (cytosol)

43213. MNXR161275_c
   1,2-Diacyl-sn-glycerol(16:1(9Z)/20:5(5Z,8Z,11Z,14Z,17Z)) + Phosphatidylethanolamine(14:0/20:5(5Z,8Z,11Z,14Z,17Z)) <-> Triacylglycerol (16:1(9Z)/20:5(5Z,8Z,11Z,14Z,17Z)/20:5(5Z,8Z,11Z,14Z,17Z)) + 1-tetradecanoyl-sn-glycero-3-phosphoethanolamine  (cytosol)

43214. MNXR161268_c
   1,2-Diacyl-sn-glycerol(16:1(9Z)/20:5(5Z,8Z,11Z,14Z,17Z)) + Phosphatidylethanolamine(16:0/20:5(5Z,8Z,11Z,14Z,17Z)) <-> Triacylglycerol (16:1(9Z)/20:5(5Z,8Z,11Z,14Z,17Z)/20:5(5Z,8Z,11Z,14Z,17Z)) + 1-hexadecanoyl-sn-glycero-3-phosphoethanolamine  (cytosol)

43215. MNXR161269_c
   1,2-Diacyl-sn-glycerol(16:1(9Z)/20:5(5Z,8Z,11Z,14Z,17Z)) + Phosphatidylethanolamine(16:1(9Z)/20:5(5Z,8Z,11Z,14Z,17Z)) <-> Triacylglycerol (16:1(9Z)/20:5(5Z,8Z,11Z,14Z,17Z)/20:5(5Z,8Z,11Z,14Z,17Z)) + a 1-acyl-sn-glycero-3-phosphoethanolamine (n-C16:1)  (cytosol)

43216. MNXR161270_c
   1,2-Diacyl-sn-glycerol(16:1(9Z)/20:5(5Z,8Z,11Z,14Z,17Z)) + Phosphatidylethanolamine(18:0/20:5(5Z,8Z,11Z,14Z,17Z)) <-> Triacylglycerol (16:1(9Z)/20:5(5Z,8Z,11Z,14Z,17Z)/20:5(5Z,8Z,11Z,14Z,17Z)) + 1-octadecanoyl-sn-glycero-3-phosphoethanolamine  (cytosol)

43217. MNXR161271_c
   1,2-Diacyl-sn-glycerol(16:1(9Z)/20:5(5Z,8Z,11Z,14Z,17Z)) + Phosphatidylethanolamine(18:1(9Z)/20:5(5Z,8Z,11Z,14Z,17Z)) <-> Triacylglycerol (16:1(9Z)/20:5(5Z,8Z,11Z,14Z,17Z)/20:5(5Z,8Z,11Z,14Z,17Z)) + 1-Oleoylglycerophosphoethanolamine (Delta 9)  (cytosol)

43218. MNXR162827_c
   1,2-Diacyl-sn-glycerol(16:1(9Z)/20:5(5Z,8Z,11Z,14Z,17Z)) + (5Z,8Z,11Z,14Z,17Z)-eicosapentaenoate <-> Triacylglycerol (16:1(9Z)/20:5(5Z,8Z,11Z,14Z,17Z)/20:5(5Z,8Z,11Z,14Z,17Z)) + H2O  (cytosol)

43219. MNXR160998_c
   Phosphatidylethanolamine(18:1(9Z)/20:4(5Z,8Z,11Z,14Z)) + H2O <-> (5Z,8Z,11Z,14Z)-eicosatetraenoate + 1-Oleoylglycerophosphoethanolamine (Delta 9)  (cytosol)

43220. MNXR160838_c
   1-(5Z,8Z,11Z,14Z,17Z)-Eicosapentaenoyl-sn-glycerol-3-phosphate + (5Z,8Z,11Z,14Z)-eicosatetraenoate <-> 1-5,8,11,14,17-eicosapentaenoyl-2-5,8,11,14-eicosatetraenoyl-sn-glycerol-3-phosphate + H2O  (cytosol)

43221. MNXR155591_c
   1,2-Diacyl-sn-glycerol(20:5(5Z,8Z,11Z,14Z,17Z)/20:4(5Z,8Z,11Z,14Z)) + ATP <-> 1-5,8,11,14,17-eicosapentaenoyl-2-5,8,11,14-eicosatetraenoyl-sn-glycerol-3-phosphate + ADP  (cytosol)

43222. MNXR160239_c
   1,2-Diacyl-sn-glycerol(20:5(5Z,8Z,11Z,14Z,17Z)/20:4(5Z,8Z,11Z,14Z)) + phosphate <-> 1-5,8,11,14,17-eicosapentaenoyl-2-5,8,11,14-eicosatetraenoyl-sn-glycerol-3-phosphate + H2O  (cytosol)

43223. MNXR162104_c
   1-5,8,11,14,17-eicosapentaenoyl-2-5,8,11,14-eicosatetraenoyl-sn-glycerol-3-phosphate + choline <-> Phosphatidylcholine(20:5(5Z,8Z,11Z,14Z,17Z)/20:4(5Z,8Z,11Z,14Z)) + H2O  (cytosol)

43224. MNXR162192_c
   1-5,8,11,14,17-eicosapentaenoyl-2-5,8,11,14-eicosatetraenoyl-sn-glycerol-3-phosphate + ethanolamine <-> Phosphatidylethanolamine(20:5(5Z,8Z,11Z,14Z,17Z)/20:4(5Z,8Z,11Z,14Z)) + H2O  (cytosol)

43225. MNXR160967_c
   Phosphatidylethanolamine(16:1(9Z)/20:4(5Z,8Z,11Z,14Z)) + H2O <-> (5Z,8Z,11Z,14Z)-eicosatetraenoate + a 1-acyl-sn-glycero-3-phosphoethanolamine (n-C16:1)  (cytosol)

43226. MNXR161009_c
   Phosphatidylethanolamine(16:0/20:4(5Z,8Z,11Z,14Z)) + H2O <-> (5Z,8Z,11Z,14Z)-eicosatetraenoate + 1-hexadecanoyl-sn-glycero-3-phosphoethanolamine  (cytosol)

43227. MNXR161019_c
   Phosphatidylethanolamine(18:0/20:4(5Z,8Z,11Z,14Z)) + H2O <-> (5Z,8Z,11Z,14Z)-eicosatetraenoate + 1-octadecanoyl-sn-glycero-3-phosphoethanolamine  (cytosol)

43228. MNXR162848_c
   1,2-Diacyl-sn-glycerol(18:2(9Z,12Z)/20:5(5Z,8Z,11Z,14Z,17Z)) + (5Z,8Z,11Z,14Z)-eicosatetraenoate <-> Triacylglycerol (18:2(9Z,12Z)/20:5(5Z,8Z,11Z,14Z,17Z)/20:4(5Z,8Z,11Z,14Z)) + H2O  (cytosol)

43229. MNXR154290_c
   1,2-Diacyl-sn-glycerol(18:2(9Z,12Z)/20:5(5Z,8Z,11Z,14Z,17Z)) + (5Z,8Z,11Z,14Z)-eicosatetraenoyl-CoA <-> Triacylglycerol (18:2(9Z,12Z)/20:5(5Z,8Z,11Z,14Z,17Z)/20:4(5Z,8Z,11Z,14Z)) + CoA  (cytosol)

43230. MNXR161524_c
   1,2-Diacyl-sn-glycerol(18:2(9Z,12Z)/20:5(5Z,8Z,11Z,14Z,17Z)) + Phosphatidylethanolamine(16:0/20:4(5Z,8Z,11Z,14Z)) <-> Triacylglycerol (18:2(9Z,12Z)/20:5(5Z,8Z,11Z,14Z,17Z)/20:4(5Z,8Z,11Z,14Z)) + 1-hexadecanoyl-sn-glycero-3-phosphoethanolamine  (cytosol)

43231. MNXR161525_c
   1,2-Diacyl-sn-glycerol(18:2(9Z,12Z)/20:5(5Z,8Z,11Z,14Z,17Z)) + Phosphatidylethanolamine(16:1(9Z)/20:4(5Z,8Z,11Z,14Z)) <-> Triacylglycerol (18:2(9Z,12Z)/20:5(5Z,8Z,11Z,14Z,17Z)/20:4(5Z,8Z,11Z,14Z)) + a 1-acyl-sn-glycero-3-phosphoethanolamine (n-C16:1)  (cytosol)

43232. MNXR161526_c
   1,2-Diacyl-sn-glycerol(18:2(9Z,12Z)/20:5(5Z,8Z,11Z,14Z,17Z)) + Phosphatidylethanolamine(18:0/20:4(5Z,8Z,11Z,14Z)) <-> Triacylglycerol (18:2(9Z,12Z)/20:5(5Z,8Z,11Z,14Z,17Z)/20:4(5Z,8Z,11Z,14Z)) + 1-octadecanoyl-sn-glycero-3-phosphoethanolamine  (cytosol)

43233. MNXR161528_c
   1,2-Diacyl-sn-glycerol(18:2(9Z,12Z)/20:5(5Z,8Z,11Z,14Z,17Z)) + Phosphatidylethanolamine(18:1(9Z)/20:4(5Z,8Z,11Z,14Z)) <-> Triacylglycerol (18:2(9Z,12Z)/20:5(5Z,8Z,11Z,14Z,17Z)/20:4(5Z,8Z,11Z,14Z)) + 1-Oleoylglycerophosphoethanolamine (Delta 9)  (cytosol)

43234. MNXR161531_c
   1,2-Diacyl-sn-glycerol(18:2(9Z,12Z)/20:5(5Z,8Z,11Z,14Z,17Z)) + Phosphatidylethanolamine(14:0/20:4(5Z,8Z,11Z,14Z)) <-> Triacylglycerol (18:2(9Z,12Z)/20:5(5Z,8Z,11Z,14Z,17Z)/20:4(5Z,8Z,11Z,14Z)) + 1-tetradecanoyl-sn-glycero-3-phosphoethanolamine  (cytosol)

43235. MNXR161307_c
   1,2-Diacyl-sn-glycerol(16:1(9Z)/20:5(5Z,8Z,11Z,14Z,17Z)) + Phosphatidylethanolamine(14:0/16:1(9Z)) <-> Triacylglycerol (16:1(9Z)/20:5(5Z,8Z,11Z,14Z,17Z)/16:1(9Z)) + 1-tetradecanoyl-sn-glycero-3-phosphoethanolamine  (cytosol)

43236. MNXR161300_c
   1,2-Diacyl-sn-glycerol(16:1(9Z)/20:5(5Z,8Z,11Z,14Z,17Z)) + Phosphatidylethanolamine(16:0/16:1(9Z)) <-> Triacylglycerol (16:1(9Z)/20:5(5Z,8Z,11Z,14Z,17Z)/16:1(9Z)) + 1-hexadecanoyl-sn-glycero-3-phosphoethanolamine  (cytosol)

43237. MNXR161301_c
   1,2-Diacyl-sn-glycerol(16:1(9Z)/20:5(5Z,8Z,11Z,14Z,17Z)) + Phosphatidylethanolamine (dihexadec-9enoyl, n-C16:1) <-> Triacylglycerol (16:1(9Z)/20:5(5Z,8Z,11Z,14Z,17Z)/16:1(9Z)) + a 1-acyl-sn-glycero-3-phosphoethanolamine (n-C16:1)  (cytosol)

43238. MNXR161302_c
   1,2-Diacyl-sn-glycerol(16:1(9Z)/20:5(5Z,8Z,11Z,14Z,17Z)) + Phosphatidylethanolamine(18:0/16:1(9Z)) <-> Triacylglycerol (16:1(9Z)/20:5(5Z,8Z,11Z,14Z,17Z)/16:1(9Z)) + 1-octadecanoyl-sn-glycero-3-phosphoethanolamine  (cytosol)

43239. MNXR161303_c
   1,2-Diacyl-sn-glycerol(16:1(9Z)/20:5(5Z,8Z,11Z,14Z,17Z)) + Phosphatidylethanolamine(18:1(9Z)/16:1(9Z)) <-> Triacylglycerol (16:1(9Z)/20:5(5Z,8Z,11Z,14Z,17Z)/16:1(9Z)) + 1-Oleoylglycerophosphoethanolamine (Delta 9)  (cytosol)

43240. MNXR162829_c
   1,2-Diacyl-sn-glycerol(16:1(9Z)/20:5(5Z,8Z,11Z,14Z,17Z)) + (9Z)-hexadecenoate <-> Triacylglycerol (16:1(9Z)/20:5(5Z,8Z,11Z,14Z,17Z)/16:1(9Z)) + H2O  (cytosol)

43241. MNXR160999_c
   Phosphatidylethanolamine(18:1(9Z)/22:6(4Z,7Z,10Z,13Z,16Z,19Z)) + H2O <-> (4Z,7Z,10Z,13Z,16Z,19Z)-docosahexaenoate + 1-Oleoylglycerophosphoethanolamine (Delta 9)  (cytosol)

43242. MNXR155556_c
   1,2-Diacyl-sn-glycerol(18:0/22:6(4Z,7Z,10Z,13Z,16Z,19Z)) + H2O <-> 1-monoacylglycerol (18:0) + (4Z,7Z,10Z,13Z,16Z,19Z)-docosahexaenoate  (cytosol)

43243. MNXR155475_c
   Diacylglycerol(plasmodium,C18:0,C18:1) + H2O <-> (9Z)-octadecenoate + 1-monoacylglycerol (18:0)  (cytosol)

43244. MNXR132090_c
   (9Z)-octadecenoate + CoA <-> 9-cis-Oleoyl-CoA + H2O  (cytosol)

43245. MNXR138336_c
   (9Z)-octadecenoate + ATP + CoA <-> diphosphate + AMP + (11Z)-octadecenoyl-coa  (cytosol)

43246. MNXR147847_c
   (9Z)-octadecenoate + H2O <-> (R)-10-hydroxyoctadecanoate  (cytosol)

43247. MNXR155476_c
   Diacylglycerol(plasmodium,C18:0,C18:2) + H2O <-> 1-monoacyl glycerol(18:1) + (9Z)-octadecenoate  (cytosol)

43248. MNXR159523_c
   1-monoacyl glycerol(18:1) + H2O <-> (9Z)-octadecenoate + glycerol  (cytosol)

43249. MNXR155518_c
   1,2-Diacyl-sn-glycerol(18:2(9Z,12Z)/18:1(9Z)) + H2O <-> 1-acylglycerol (18:2(9Z,12Z)) + (9Z)-octadecenoate  (cytosol)

43250. MNXR155517_c
   1,2-Diacyl-sn-glycerol(18:2(9Z,12Z)/14:0) + H2O <-> 1-acylglycerol (18:2(9Z,12Z)) + tetradecanoate  (cytosol)

43251. MNXR155519_c
   hexadecanoate + 1-acylglycerol (18:2(9Z,12Z)) <-> 1,2-Diacyl-sn-glycerol(18:2(9Z,12Z)/16:0) + H2O  (cytosol)

43252. MNXR155621_c
   1,2-Diacyl-sn-glycerol(18:2(9Z,12Z)/16:0) + ATP <-> 1-9,12-octadecadienoyl-2-hexadecanoyl-sn-glycerol-3-phosphate + ADP  (cytosol)

43253. MNXR155110_c
   CDP-1,2-diacyl-sn-glycerol(18:2(9Z,12Z)/16:0) + diphosphate <-> 1-9,12-octadecadienoyl-2-hexadecanoyl-sn-glycerol-3-phosphate + CTP  (cytosol)

43254. MNXR160268_c
   1,2-Diacyl-sn-glycerol(18:2(9Z,12Z)/16:0) + phosphate <-> 1-9,12-octadecadienoyl-2-hexadecanoyl-sn-glycerol-3-phosphate + H2O  (cytosol)

43255. MNXR162134_c
   1-9,12-octadecadienoyl-2-hexadecanoyl-sn-glycerol-3-phosphate + choline <-> Phosphatidylcholine(18:2(9Z,12Z)/16:0) + H2O  (cytosol)

43256. MNXR162083_c
   1-18:2(9Z,12Z)-2-lysophosphatidylcholine + Triacylglycerol (16:0/16:0/16:0) <-> Phosphatidylcholine(18:2(9Z,12Z)/16:0) + 1,2-dihexadecanoyl-sn-glycerol  (cytosol)

43257. MNXR162076_c
   1-14:0-2-lysophosphatidylcholine + Triacylglycerol (16:0/16:0/16:0) <-> Phosphatidylcholine(14:0/16:0) + 1,2-dihexadecanoyl-sn-glycerol  (cytosol)

43258. MNXR162145_c
   1-tetradecanoyl-2-hexadecanoyl-sn-glycerol-3-phosphate + choline <-> Phosphatidylcholine(14:0/16:0) + H2O  (cytosol)

43259. MNXR162077_c
   1-16:0-2-lysophosphatidylcholine + Triacylglycerol (16:0/16:0/16:0) <-> Phosphatidylcholine(16:0/16:0) + 1,2-dihexadecanoyl-sn-glycerol  (cytosol)

43260. MNXR162167_c
   Phosphatidylcholine(16:0/16:0) + H2O <-> 1,2-dihexadecanoyl-sn-glycero-3-phosphate + choline  (cytosol)

43261. MNXR155114_c
   CDP-1,2-diacyl-sn-glycerol(16:0/16:0) + diphosphate <-> CTP + 1,2-dihexadecanoyl-sn-glycero-3-phosphate  (cytosol)

43262. MNXR155108_c
   CDP-1,2-diacyl-sn-glycerol(18:2(9Z,12Z)/16:1(9Z)) + diphosphate <-> 1-9,12-octadecadienoyl-2-9-hexadecenoyl-sn-glycerol-3-phosphate + CTP  (cytosol)

43263. MNXR155617_c
   1,2-Diacyl-sn-glycerol(18:2(9Z,12Z)/16:1(9Z)) + ATP <-> 1-9,12-octadecadienoyl-2-9-hexadecenoyl-sn-glycerol-3-phosphate + ADP  (cytosol)

43264. MNXR160265_c
   1,2-Diacyl-sn-glycerol(18:2(9Z,12Z)/16:1(9Z)) + phosphate <-> 1-9,12-octadecadienoyl-2-9-hexadecenoyl-sn-glycerol-3-phosphate + H2O  (cytosol)

43265. MNXR162130_c
   1-9,12-octadecadienoyl-2-9-hexadecenoyl-sn-glycerol-3-phosphate + choline <-> Phosphatidylcholine(18:2(9Z,12Z)/16:1(9Z)) + H2O  (cytosol)

43266. MNXR162218_c
   1-9,12-octadecadienoyl-2-9-hexadecenoyl-sn-glycerol-3-phosphate + ethanolamine <-> Phosphatidylethanolamine(18:2(9Z,12Z)/16:1(9Z)) + H2O  (cytosol)

43267. MNXR155111_c
   CDP-1,2-diacyl-sn-glycerol(16:0/20:5(5Z,8Z,11Z,14Z,17Z)) + diphosphate <-> 1-hexadecanoyl-2-5,8,11,14,17-eicosapentaenoyl-sn-glycerol-3-phosphate + CTP  (cytosol)

43268. MNXR155645_c
   1,2-Diacyl-sn-glycerol(16:0/20:5(5Z,8Z,11Z,14Z,17Z)) + ATP <-> 1-hexadecanoyl-2-5,8,11,14,17-eicosapentaenoyl-sn-glycerol-3-phosphate + ADP  (cytosol)

43269. MNXR160291_c
   1,2-Diacyl-sn-glycerol(16:0/20:5(5Z,8Z,11Z,14Z,17Z)) + phosphate <-> 1-hexadecanoyl-2-5,8,11,14,17-eicosapentaenoyl-sn-glycerol-3-phosphate + H2O  (cytosol)

43270. MNXR162161_c
   1-hexadecanoyl-2-5,8,11,14,17-eicosapentaenoyl-sn-glycerol-3-phosphate + choline <-> Phosphatidylcholine(16:0/20:5(5Z,8Z,11Z,14Z,17Z)) + H2O  (cytosol)

43271. MNXR162249_c
   1-hexadecanoyl-2-5,8,11,14,17-eicosapentaenoyl-sn-glycerol-3-phosphate + ethanolamine <-> Phosphatidylethanolamine(16:0/20:5(5Z,8Z,11Z,14Z,17Z)) + H2O  (cytosol)

43272. MNXR156267_c
   1,2-Diacyl-sn-glycerol(16:0/20:5(5Z,8Z,11Z,14Z,17Z)) + CDP-ethanolamine <-> Phosphatidylethanolamine(16:0/20:5(5Z,8Z,11Z,14Z,17Z)) + CMP  (cytosol)

43273. MNXR159418_c
   Phosphatidylethanolamine(16:0/20:5(5Z,8Z,11Z,14Z,17Z)) + CoA <-> (5Z,8Z,11Z,14Z,17Z)-eicosapentaenoyl-CoA + 1-hexadecanoyl-sn-glycero-3-phosphoethanolamine  (cytosol)

43274. MNXR157497_c
   1-(5Z,8Z,11Z,14Z,17Z)-Eicosapentaenoyl-sn-glycerol-3-phosphate + CoA <-> (5Z,8Z,11Z,14Z,17Z)-eicosapentaenoyl-CoA + sn-glycerol 3-phosphate  (cytosol)

43275. MNXR158530_c
   H(+) + (8Z,11Z,14Z,17Z)-eicosatetraenoyl-CoA + O2 + NADPH <-> (5Z,8Z,11Z,14Z,17Z)-eicosapentaenoyl-CoA + NADP(+) + 2 H2O  (cytosol)

43276. MNXR158700_c
   17 H(+) + 9 NADH + 10 acetyl-CoA + 4 FADH2 <-> (5Z,8Z,11Z,14Z,17Z)-eicosapentaenoyl-CoA + 4 FAD + 9 CoA + 9 NAD(+) + 9 H2O  (cytosol)

43277. MNXR159062_c
   3-oxo-(7Z,10Z,13Z,16Z,19Z)-docosapentaenoyl-CoA + CoA <-> acetyl-CoA + (5Z,8Z,11Z,14Z,17Z)-eicosapentaenoyl-CoA  (cytosol)

43278. MNXR157353_c
   NADH + acetyl-CoA + 5-cis-8-cis-Tetradecadienoyl-CoA <-> 3 H(+) + CoA + 2,7,10-Hexadecatrienoyl Coenzyme A + NAD(+) + H2O  (cytosol)

43279. MNXR157357_c
   2,7,10-Hexadecatrienoyl Coenzyme A <-> 3,7,10-Hexadecatrienoyl Coenzyme A  (cytosol)

43280. MNXR157358_c
   H(+) + NADH + acetyl-CoA + 5,8,11-Tetradecatrienoyl Coenzyme A <-> CoA + 2,7,10,13-Hexadecatetraenoyl Coenzyme A + NAD(+) + H2O  (cytosol)

43281. MNXR157362_c
   2,7,10,13-Hexadecatetraenoyl Coenzyme A <-> 3,7,10,13-Hexadecatetraenoyl Coenzyme A  (cytosol)

43282. MNXR157372_c
   3 H(+) + NADH + acetyl-CoA + FADH2 + 4,7,10-Hexadecatrienoyl Coenzyme A <-> (6Z,9Z,12Z)-octadecatrienoyl-CoA + FAD + CoA + NAD(+) + H2O  (cytosol)

43283. MNXR154291_c
   1,2-Diacyl-sn-glycerol(18:2(9Z,12Z)/20:5(5Z,8Z,11Z,14Z,17Z)) + (6Z,9Z,12Z)-octadecatrienoyl-CoA <-> Triacylglycerol (18:2(9Z,12Z)/20:5(5Z,8Z,11Z,14Z,17Z)/18:3(6Z,9Z,12Z)) + CoA  (cytosol)

43284. MNXR161540_c
   1,2-Diacyl-sn-glycerol(18:2(9Z,12Z)/20:5(5Z,8Z,11Z,14Z,17Z)) + Phosphatidylethanolamine(16:0/18:3(6Z,9Z,12Z)) <-> Triacylglycerol (18:2(9Z,12Z)/20:5(5Z,8Z,11Z,14Z,17Z)/18:3(6Z,9Z,12Z)) + 1-hexadecanoyl-sn-glycero-3-phosphoethanolamine  (cytosol)

43285. MNXR161541_c
   1,2-Diacyl-sn-glycerol(18:2(9Z,12Z)/20:5(5Z,8Z,11Z,14Z,17Z)) + Phosphatidylethanolamine(16:1(9Z)/18:3(6Z,9Z,12Z)) <-> Triacylglycerol (18:2(9Z,12Z)/20:5(5Z,8Z,11Z,14Z,17Z)/18:3(6Z,9Z,12Z)) + a 1-acyl-sn-glycero-3-phosphoethanolamine (n-C16:1)  (cytosol)

43286. MNXR161542_c
   1,2-Diacyl-sn-glycerol(18:2(9Z,12Z)/20:5(5Z,8Z,11Z,14Z,17Z)) + Phosphatidylethanolamine(18:0/18:3(6Z,9Z,12Z)) <-> Triacylglycerol (18:2(9Z,12Z)/20:5(5Z,8Z,11Z,14Z,17Z)/18:3(6Z,9Z,12Z)) + 1-octadecanoyl-sn-glycero-3-phosphoethanolamine  (cytosol)

43287. MNXR161544_c
   1,2-Diacyl-sn-glycerol(18:2(9Z,12Z)/20:5(5Z,8Z,11Z,14Z,17Z)) + Phosphatidylethanolamine(18:1(9Z)/18:3(6Z,9Z,12Z)) <-> Triacylglycerol (18:2(9Z,12Z)/20:5(5Z,8Z,11Z,14Z,17Z)/18:3(6Z,9Z,12Z)) + 1-Oleoylglycerophosphoethanolamine (Delta 9)  (cytosol)

43288. MNXR161547_c
   1,2-Diacyl-sn-glycerol(18:2(9Z,12Z)/20:5(5Z,8Z,11Z,14Z,17Z)) + Phosphatidylethanolamine(14:0/18:3(6Z,9Z,12Z)) <-> Triacylglycerol (18:2(9Z,12Z)/20:5(5Z,8Z,11Z,14Z,17Z)/18:3(6Z,9Z,12Z)) + 1-tetradecanoyl-sn-glycero-3-phosphoethanolamine  (cytosol)

43289. MNXR162849_c
   1,2-Diacyl-sn-glycerol(18:2(9Z,12Z)/20:5(5Z,8Z,11Z,14Z,17Z)) + (6Z,9Z,12Z)-octadecatrienoate <-> Triacylglycerol (18:2(9Z,12Z)/20:5(5Z,8Z,11Z,14Z,17Z)/18:3(6Z,9Z,12Z)) + H2O  (cytosol)

43290. MNXR161323_c
   1,2-Diacyl-sn-glycerol(16:1(9Z)/20:5(5Z,8Z,11Z,14Z,17Z)) + Phosphatidylethanolamine(14:0/18:2(9Z,12Z)) <-> Triacylglycerol (16:1(9Z)/20:5(5Z,8Z,11Z,14Z,17Z)/18:2(9Z,12Z)) + 1-tetradecanoyl-sn-glycero-3-phosphoethanolamine  (cytosol)

43291. MNXR161316_c
   1,2-Diacyl-sn-glycerol(16:1(9Z)/20:5(5Z,8Z,11Z,14Z,17Z)) + Phosphatidylethanolamine(16:0/18:2(9Z,12Z)) <-> Triacylglycerol (16:1(9Z)/20:5(5Z,8Z,11Z,14Z,17Z)/18:2(9Z,12Z)) + 1-hexadecanoyl-sn-glycero-3-phosphoethanolamine  (cytosol)

43292. MNXR161317_c
   1,2-Diacyl-sn-glycerol(16:1(9Z)/20:5(5Z,8Z,11Z,14Z,17Z)) + Phosphatidylethanolamine(16:1(9Z)/18:2(9Z,12Z)) <-> Triacylglycerol (16:1(9Z)/20:5(5Z,8Z,11Z,14Z,17Z)/18:2(9Z,12Z)) + a 1-acyl-sn-glycero-3-phosphoethanolamine (n-C16:1)  (cytosol)

43293. MNXR161318_c
   1,2-Diacyl-sn-glycerol(16:1(9Z)/20:5(5Z,8Z,11Z,14Z,17Z)) + Phosphatidylethanolamine(18:0/18:2(9Z,12Z)) <-> Triacylglycerol (16:1(9Z)/20:5(5Z,8Z,11Z,14Z,17Z)/18:2(9Z,12Z)) + 1-octadecanoyl-sn-glycero-3-phosphoethanolamine  (cytosol)

43294. MNXR161320_c
   1,2-Diacyl-sn-glycerol(16:1(9Z)/20:5(5Z,8Z,11Z,14Z,17Z)) + Phosphatidylethanolamine(18:1(9Z)/18:2(9Z,12Z)) <-> Triacylglycerol (16:1(9Z)/20:5(5Z,8Z,11Z,14Z,17Z)/18:2(9Z,12Z)) + 1-Oleoylglycerophosphoethanolamine (Delta 9)  (cytosol)

43295. MNXR162832_c
   1,2-Diacyl-sn-glycerol(16:1(9Z)/20:5(5Z,8Z,11Z,14Z,17Z)) + (9Z,12Z)-octadecadienoate <-> Triacylglycerol (16:1(9Z)/20:5(5Z,8Z,11Z,14Z,17Z)/18:2(9Z,12Z)) + H2O  (cytosol)

43296. MNXR161000_c
   Phosphatidylethanolamine(18:1(9Z)/20:5(5Z,8Z,11Z,14Z,17Z)) + H2O <-> (5Z,8Z,11Z,14Z,17Z)-eicosapentaenoate + 1-Oleoylglycerophosphoethanolamine (Delta 9)  (cytosol)

43297. MNXR155557_c
   1,2-Diacyl-sn-glycerol(18:0/20:5(5Z,8Z,11Z,14Z,17Z)) + H2O <-> 1-monoacylglycerol (18:0) + (5Z,8Z,11Z,14Z,17Z)-eicosapentaenoate  (cytosol)

43298. MNXR155558_c
   1,2-Diacyl-sn-glycerol(18:0/18:3(6Z,9Z,12Z)) + H2O <-> 1-monoacylglycerol (18:0) + (6Z,9Z,12Z)-octadecatrienoate  (cytosol)

43299. MNXR155561_c
   1,2-Diacyl-sn-glycerol(18:0/14:0) + H2O <-> 1-monoacylglycerol (18:0) + tetradecanoate  (cytosol)

43300. MNXR155562_c
   (9Z)-octadecenoate + 1-monoacylglycerol (18:0) <-> 1,2-Diacyl-sn-glycerol (1-octadecanoyl,2-(9Z)-octadecenoyl, 18:0/18:1(9Z)) + H2O  (cytosol)

43301. MNXR180713_c
   hexadecanoyl-CoA + 1,2-Diacyl-sn-glycerol (1-octadecanoyl,2-(9Z)-octadecenoyl, 18:0/18:1(9Z)) <-> CoA + Triacylglycerol (18:0/18:1(9Z)/16:0)  (cytosol)

43302. MNXR180798_c
   1,2-Diacyl-sn-glycerol (1-octadecanoyl,2-(9Z)-octadecenoyl, 18:0/18:1(9Z)) + 1-(11Z)-octadecenoyl,2-hexadecanoyl-sn-glycerol 3-phosphate <-> Triacylglycerol (18:0/18:1(9Z)/16:0) + 1-octadec-11-enoyl-sn-glycerol 3-phosphate  (cytosol)

43303. MNXR180799_c
   1-octadec-9-enoyl-sn-glycerol 3-phosphate + Triacylglycerol (18:0/18:1(9Z)/16:0) <-> 1,2-Diacyl-sn-glycerol (1-octadecanoyl,2-(9Z)-octadecenoyl, 18:0/18:1(9Z)) + 1-(9Z)-octadecenoyl,2-hexadecanoyl-sn-glycerol 3-phosphate  (cytosol)

43304. MNXR180714_c
   1,2-Diacyl-sn-glycerol (1-octadecanoyl,2-(9Z)-octadecenoyl, 18:0/18:1(9Z)) + (11Z)-octadecenoyl-CoA <-> CoA + Triacylglycerol (18:0/18:1(9Z)/18:1(11Z))  (cytosol)

43305. MNXR180800_c
   1,2-Diacyl-sn-glycerol (1-octadecanoyl,2-(9Z)-octadecenoyl, 18:0/18:1(9Z)) + 1-hexadecanoyl,2-(11Z)-octadecenoyl-sn-glycerol 3-phosphate <-> Triacylglycerol (18:0/18:1(9Z)/18:1(11Z)) + 1-hexadecanoyl-sn-glycerol 3-phosphate  (cytosol)

43306. MNXR180801_c
   1,2-Diacyl-sn-glycerol (1-octadecanoyl,2-(9Z)-octadecenoyl, 18:0/18:1(9Z)) + 1-(11Z)-octadecenoyl,2-(11Z)-octadecenoyl-sn-glycerol 3-phosphate <-> Triacylglycerol (18:0/18:1(9Z)/18:1(11Z)) + 1-octadec-11-enoyl-sn-glycerol 3-phosphate  (cytosol)

43307. MNXR180802_c
   1-octadec-9-enoyl-sn-glycerol 3-phosphate + Triacylglycerol (18:0/18:1(9Z)/18:1(11Z)) <-> 1,2-Diacyl-sn-glycerol (1-octadecanoyl,2-(9Z)-octadecenoyl, 18:0/18:1(9Z)) + 1-(9Z)-octadecenoyl,2-(11Z)-octadecenoyl-sn-glycerol 3-phosphate  (cytosol)

43308. MNXR180715_c
   (9Z)-octadecenoyl-CoA + 1,2-Diacyl-sn-glycerol (1-octadecanoyl,2-(9Z)-octadecenoyl, 18:0/18:1(9Z)) <-> CoA + Triacylglycerol (18:0/18:1(9Z)/18:1(9Z))  (cytosol)

43309. MNXR180803_c
   1,2-Diacyl-sn-glycerol (1-octadecanoyl,2-(9Z)-octadecenoyl, 18:0/18:1(9Z)) + 1-Hexadecanoyl-2-(9Z-octadecenoyl)-sn-glycero-3-phosphate <-> Triacylglycerol (18:0/18:1(9Z)/18:1(9Z)) + 1-hexadecanoyl-sn-glycerol 3-phosphate  (cytosol)

43310. MNXR180804_c
   1,2-Diacyl-sn-glycerol (1-octadecanoyl,2-(9Z)-octadecenoyl, 18:0/18:1(9Z)) + 1-octadecanoyl,2-(9Z)-octadecenoyl-sn-glycerol 3-phosphate <-> Triacylglycerol (18:0/18:1(9Z)/18:1(9Z)) + 1-octadecanoyl-sn-glycero-3-phosphate  (cytosol)

43311. MNXR180805_c
   1,2-Diacyl-sn-glycerol (1-octadecanoyl,2-(9Z)-octadecenoyl, 18:0/18:1(9Z)) + 1-(11Z)-octadecenoyl,2-(9Z)-octadecenoyl-sn-glycerol 3-phosphate <-> Triacylglycerol (18:0/18:1(9Z)/18:1(9Z)) + 1-octadec-11-enoyl-sn-glycerol 3-phosphate  (cytosol)

43312. MNXR180806_c
   1-octadec-9-enoyl-sn-glycerol 3-phosphate + Triacylglycerol (18:0/18:1(9Z)/18:1(9Z)) <-> 1,2-Diacyl-sn-glycerol (1-octadecanoyl,2-(9Z)-octadecenoyl, 18:0/18:1(9Z)) + 1,2-di-(9Z)-octadecenoyl-sn-glycerol 3-phosphate  (cytosol)

43313. MNXR180843_c
   hexadecanoate + 1,2-Diacyl-sn-glycerol (1-octadecanoyl,2-(9Z)-octadecenoyl, 18:0/18:1(9Z)) <-> Triacylglycerol (18:0/18:1(9Z)/16:0) + H2O  (cytosol)

43314. MNXR180844_c
   1,2-Diacyl-sn-glycerol (1-octadecanoyl,2-(9Z)-octadecenoyl, 18:0/18:1(9Z)) + octadecenoate <-> Triacylglycerol (18:0/18:1(9Z)/18:1(11Z)) + H2O  (cytosol)